Generated by homology with MetaCyc database (JunGeng/Microbiota-D3): NAD de novo biosynthesis I (from aspartate)
Organism: Streptococcus sp. oral taxon 071 str. 73H25AP
3 reactions and 2 genes.

1. nicotinate mononucleotide adenylyltransferase;nicotinate-mononucleotide adenylyltransferase;nicotinamide mononucleotide adenylyltransferase;nicotinate nucleotide adenylyltransferase, EC 2.7.7.18
   ATP + beta-nicotinate D-ribonucleotide + H+ => nicotinate adenine dinucleotide + diphosphate  (system)
   Genes: WP_000963698.1

2. NAD+ synthetase, NH3-dependent, EC 6.3.1.5
   ammonium + ATP + nicotinate adenine dinucleotide => AMP + NAD+ + diphosphate + H+  (system)
   Genes: WP_000058068.1

3. glutamine-dependent NAD(+) synthetase;glutamine-dependent NAD synthase;NAD synthetase (glutamine dependent);NAD+ synthetase, glutamine dependent, EC 6.3.5.1
   ATP + nicotinate adenine dinucleotide + L-glutamine + H2O => AMP + L-glutamate + NAD+ + diphosphate + H+  (system)
   Genes: WP_000058068.1